faecalibacterium_taiwanense (brovolia/bacmodel): L-serine degradation
Organism: Faecalibacterium taiwanense
4 reactions and 1 gene.

- L-Serine → Pyruvate + NH3 in the cytosol. L-serine ammonia-lyase (EC 4.3.1.19), encoded by scaffold10_size101087_62.
- L-Serine ⇌ H2O + Dehydroalanine in the cytosol. L-Serine hydro-lyase (deaminating) (EC 4.3.1.17), encoded by scaffold10_size101087_62.
- H2O + Dehydroalanine → Pyruvate + NH3 in the cytosol. 2-Aminoacrylate aminohydrolase (EC 4.3.1.17), encoded by scaffold10_size101087_62.
- H2O + 2-iminiopropanoate → Pyruvate + NH3 in the cytosol. 2-iminopropanoate deaminase (EC 3.5.99.10), no gene assigned.